One subsystem of 1206730.4 (emmamglass/ProbioticsAndWomensHealth), a genome-scale metabolic model of Nocardia higoensis NBRC 100133: 7 reactions and 1 gene.
The model file names no subsystems; reactions are grouped by the subsystem or pathway that their identifiers have in BiGG, VMH, KEGG or MetaCyc, so a group may be only a fragment of its pathway.
Identifiers like blag:BLTE_05860 are KEGG genes, often of other species, which seem to stand in for this genome's matching genes.

1. rxn07319, EC 1.3.1.72
   Isofucosterol + NADPH + H+ <=> Sitosterol + NADP  (cytosol)
   Genes: blag:BLTE_05860

2. rxn11682, EC 1.3.1.72
   7-Dehydrodesmosterol + NADPH + H+ <=> Provitamin D3 + NADP  (cytosol)
   Genes: blag:BLTE_05860

3. lanosterol delta24-reductase, EC 1.3.1.72
   NADPH + H+ + Lanosterol <=> 24,25-Dihydrolanosterol + NADP  (cytosol)
   Genes: blag:BLTE_05860

4. RXN66-28, EC 1.3.1.72
   Desmosterol + NADPH + H+ <=> NADP + Cholesterol  (cytosol)
   Genes: blag:BLTE_05860

5. R07493, EC 1.3.1.72
   24-Methylenecholesterol + NADPH + H+ <=> Campesterol + NADP  (cytosol)
   Genes: blag:BLTE_05860

6. rxn03007, EC 1.3.1.72
   Zymostenol + NADP <=> Zymosterol + NADPH + H+  (cytosol)
   Genes: blag:BLTE_05860

7. rxn11681, EC 1.3.1.72
   14-Demethyllanosterol + NADPH + H+ <=> 4,4-Dimethyl-5alpha-cholesta-8-en-3beta-ol + NADP  (cytosol)
   Genes: blag:BLTE_05860

Subsystem: Steroid biosynthesis